Path2Models BMID000000142060: D-Alanine metabolism
Organism: Streptococcus pyogenes Alab49
3 reactions and 4 genes.
The model assigns no subsystems; reactions are grouped by the KEGG pathway of their KEGG reaction, so a group may be only a fragment of its pathway. Arrows are two-way because the pipeline did not curate directions.

reaction | equation | compartment | EC | gene rule | PMID
MNXR614_i: D-alanine:D-alanine ligase (ADP-forming) | H(+) + D-alanyl-D-alanine + ADP + phosphate ⇌ 2 D-alanine zwitterion + ATP | intracellular | 6.3.2.4 | SPYALAB49_001156 | -
MNXR626_i: alanine racemase | D-alanine zwitterion ⇌ L-alanine zwitterion | intracellular | 5.1.1.1 | SPYALAB49_001525 | -
MNXR6700_i: D-Alanine:poly(ribitol phosphate) ligase (AMP-forming) | H(+) + diphosphate(3-) + AMP + O-D-alanyl-poly(ribitol phosphate) ⇌ D-alanine zwitterion + poly(ribitol phosphate) + ATP | intracellular | 6.1.1.13 | SPYALAB49_001062 or SPYALAB49_001064 | -